ModelinRefCondition_mgdg182_9_12_c (bgoli/cbmpy-dev), a genome-scale metabolic model of an organism or community that the file does not name: subsystems with one or two reactions
The model file names no subsystems; reactions are grouped by the subsystem or pathway that their identifiers have in BiGG, VMH, KEGG or MetaCyc, so a group may be only a fragment of its pathway.

Nucleotide Metabolism
1. CTP synthase (NH3), EC 6.3.4.2
   ATP + Ammonium + UTP => ADP + 2 H+ + Phosphate + CTP  (cytosol)

Peptidoglycan biosynthesis
1. Peptidoglycan subunit synthesis Synechocystis sp. PCC6803
   Undecaprenyl-diphospho-N-acetylmuramoyl-(N-acetylglucosamine)-L-ala-D-glu-meso-2,6-diaminopimeloyl-D-ala-D-ala => H+ + Peptidoglycan subunit of Synechocystis sp. PCC8603 + Undecaprenyl diphosphate  (cytosol)
2. Flypase
   Peptidoglycan subunit of Synechocystis sp. PCC8603 [cytosol] => Peptidoglycan subunit of Synechocystis sp. PCC8603 [periplasm]

Vitamin B6 metabolism
1. pyridoxine oxidase, EC 1.1.3.12, 1.4.3.5
   O2 + Pyridoxine <=> Hydrogen peroxide + Pyridoxal  (cytosol)
2. pyridoxine 5'-phosphate oxidase
   O2 + Pyridoxine 5'-phosphate <=> Hydrogen peroxide + Pyridoxal 5'-phosphate  (cytosol)

Butanoate metabolism
1. succinate-semialdehyde dehydrogenase (NADP) reversible
   H2O + NADP+ + Succinic semialdehyde <=> 2 H+ + NADPH + Succinate  (cytosol)
2. HCO3 equilibration reaction, EC 4.2.1.1
   CO2 + H2O <=> H+ + Bicarbonate  (cytosol)

Glyoxylate Metabolism
1. glycerate kinase, EC 2.7.1.31
   ATP + (R)-Glycerate => ADP + H+ + 3-Phospho-D-glycerate  (cytosol)
2. glyoxalate carboligase, EC 4.1.1.47
   H+ + 2 Glyoxylate => CO2 + 2-Hydroxy-3-oxopropanoate  (cytosol)

Cofactor biosynthesis: Vitamin B12
1. Precorrin 5 <=> Precorrin 6X, EC 2.1.1.152
   H2O + S-Adenosyl-L-methionine + Precorrin 5 => H+ + Acetate + S-Adenosyl-L-homocysteine + Precorrin 6A  (cytosol)
2. precorrin-8X methylmutase, EC 5.4.99.61
   H+ + Precorrin 8 => Hydrogenobyrinate  (cytosol)

Tetrahydrobiopterin
1. 6-pyruvoyltetrahydropterin synthase, EC 4.2.3.12
   2-Amino-4-hydroxy-6-(erythro-1,2,3-trihydroxypropyl)dihydropteridine triphosphate => Inorganic triphosphate + 6-Pyruvoyl-5,6,7,8-tetrahydropterin  (cytosol)

ROS Detoxification
1. catalase, EC 1.11.1.21, 1.11.1.6
   2 Hydrogen peroxide => O2 + 2 H2O  (cytosol)

Heme Degradation
1. Heme oxygenase 1, EC 1.14.99.3
   5 H+ + 3 O2 + 3 NADPH + Protoheme => 3 H2O + 3 NADP+ + Biliverdin + Fe2+ + Carbon monoxide  (cytosol)
2. Nad(p)h biliverdin reductase, EC 1.3.1.24
   H+ + NADPH + Biliverdin => NADP+ + Bilirubin  (cytosol)

PHB byosynthesis
1. acetoacetyl CoA reductase, EC 1.1.1.36
   H+ + NADPH + Acetoacetyl-CoA => NADP+ + (R)-3-Hydroxybutyryl-CoA  (cytosol)
2. PHB synthetasa
   (R)-3-Hydroxybutyryl-CoA + Growing PHB granule => CoA + PHB granule  (cytosol)

Respiration
1. polyphosphate kinase
   ATP + Diphosphate <=> ADP + Inorganic triphosphate  (cytosol)

Carbon fixation
1. Ribulose-bisphosphate carboxylase, EC 1.13.11, 4.1.1.39
   O2 + D-Ribulose 1,5-bisphosphate => 2 H+ + 3-Phospho-D-glycerate + 2-Phosphoglycolate  (cytosol)

TCA cycle
1. Pyruvate dehydrogenase (dihydrolipoamide dehydrogenase) reversible, EC 1.8.1, 1.8.1.4
   NAD+ + Dihydrolipoamide <=> H+ + NADH + Lipoamide  (cytosol)

Amino Acid Metabolism
1. puta3, EC 1.2.1.88, 1.5.1.12
   NAD+ + H2O + L-Glutamate 5-semialdehyde => 2 H+ + NADH + L-Glutamate  (cytosol)

Sulfur Cysteine and methionine metabolism
1. ferredoxin-sulfite reductase, EC 1.8.7.1
   8 H+ + 6 Reduced ferredoxin + Sulfite => 3 H2O + 6 Oxidized ferredoxin + Hydrogen sulfide  (cytosol)

Nucleotides
1. nucleoside-diphosphate kinase (ATP_dIDP), EC 2.7.4.6
   ATP + dIDP <=> ADP + dITP  (cytosol)
2. sulfate adenylyltransferase, EC 2.7.7.4
   ATP + H+ + Sulfate => Diphosphate + Adenosine 5'-phosphosulfate  (cytosol)

cyanophycin metabolism
1. Cyanophycinase
   2 H2O + Cyanophycin (multi-Larginyl-poli [L--aspartic acid]) polimer (n+2) => L-Aspartate + L-Arginine + Cyanophycin (multi-Larginyl-poli [L--aspartic acid]) polimer (n)  (cytosol)
2. Cyanophycin sinthetase
   2 ATP + L-Aspartate + L-Arginine + Cyanophycin (multi-Larginyl-poli [L--aspartic acid]) polimer (n) => 2 ADP + 2 H+ + 2 Phosphate + Cyanophycin (multi-Larginyl-poli [L--aspartic acid]) polimer (n+2)  (cytosol)

Central Metabolism
1. glycerol-3-phosphate dehydrogenase (FAD), EC 1.1.5.3, 1.1.99.5
   FAD [cytosol] + Glycerol 3-phosphate [cytosol] => Dihydroxyacetone phosphate [cytosol] + FADH2 [extracellular space]
2. ribulose-bisphosphate carboxylase, EC 4.1.1.39
   CO2 + H2O + D-Ribulose 1,5-bisphosphate => 2 H+ + 2 3-Phospho-D-glycerate  (cytosol)

Steroid biosynthesis
1. squalene mutase (cyclizing), EC 5.4.99.17
   Squalene => Diploptene  (cytosol)
2. squalene mutase (cyclizing), EC 4.2.1.129
   H2O + Squalene => Diplopterol  (cytosol)

Purine metabolism
1. nucleoside-diphosphate kinase (ATP_IDP), EC 2.7.4.6
   ATP + IDP <=> ADP + ITP  (cytosol)
2. adenine phosphoribosyltransferase, EC 2.4.2.7
   Diphosphate + 5-Amino-1-(5-Phospho-D-ribosyl)imidazole-4-carboxamide <=> 5-Phospho-alpha-D-ribose 1-diphosphate + C04051  (cytosol)

Sterol Metabolism
1. Squalene synthase, EC 2.5.1.21
   H+ + NADPH + 2 Farnesyl diphosphate => NADP+ + 2 Diphosphate + Squalene  (cytosol)

beta-Alanine metabolism
1. beta-Aminopropion aldehyde_NAD+ oxidoreductase
   NAD+ + H2O + beta-Aminopropion aldehyde => 2 H+ + NADH + beta-Alanine  (cytosol)

Pyridoxine Metabolism
1. pyridoxal oxidase, EC 1.4.3.5
   0.5 O2 + 2 H2O + Ammonium + Pyridoxal <=> 2 Hydrogen peroxide + Pyridoxamine  (cytosol)

NAD Metabolism
1. NMN synthetase, EC 2.4.2.12
   H+ + 5-Phospho-alpha-D-ribose 1-diphosphate + Nicotinamide => Diphosphate + NMN  (cytosol)
2. NAD synthase (glutamine-hydrolysing), EC 6.3.5.1
   ATP + H2O + L-Glutamine + Deamino-NAD+ => H+ + NAD+ + Diphosphate + L-Glutamate + AMP  (cytosol)

Pyrimidine metabolism
1. pyruvate kinase(5), EC 2.7.1.40
   H+ + Phosphoenolpyruvate + IDP => Pyruvate + ITP  (cytosol)
2. dCTP deaminase, EC 3.5.4.13
   H+ + H2O + CTP => Ammonium + UTP  (cytosol)

Hydrogen production
1. Bidirectional [NiFe] Hydrogenase, EC 1.12.1.3, 1.12.1.5
   H+ + NADPH <=> NADP+ + H2  (cytosol)

Gluconeogenesis
1. pyruvate dehydrogenase (lipoamide), EC 1.2.4.1
   H+ + Pyruvate + Lipoamide => CO2 + S-Acetyldihydrolipoamide  (cytosol)
2. pyruvate dehydrogenase (dihydrolipoamide) reversible, EC 2.3.1.12, 2.3.1.168
   CoA + S-Acetyldihydrolipoamide <=> Acetyl-CoA + Dihydrolipoamide  (cytosol)

Glycine, serine, alanine, and threonine metabolism
1. aspartate kinase, irreversible
   ATP + L-Aspartate => ADP + 4-Phospho-L-aspartate  (cytosol)
2. homoserine dehydrogenase (NADH)
   NAD+ + L-Homoserine <=> H+ + NADH + L-Aspartate 4-semialdehyde  (cytosol)

Polyprenyl Metabolism
1. decaprenyl synthase, EC 2.5.1.91
   Farnesyl diphosphate + 7 Isopentenyl diphosphate => 7 Diphosphate + all trans Decaprenyl diphosphate  (cytosol)
2. undecaprenyl-diphosphate synthase
   Isopentenyl diphosphate + all trans Decaprenyl diphosphate => Diphosphate + Undecaprenyl diphosphate  (cytosol)

Phenylalanine metabolism
1. Phenylpyruvate_oxygen oxidoreductase (hydroxylating,decarboxylating), EC 1.13.11.27
   O2 + Phenylpyruvate => CO2 + 2-Hydroxyphenylacetate  (cytosol)

Transport, Outer Membrane
1. Bicarbonate transport via diffusion (extracellular to periplasm)
   Bicarbonate [extracellular space] <=> Bicarbonate [periplasm]

Glycogen and sucrose metabolism
1. sucrose phosphate synthase, EC 2.4.1.14
   D-Fructose 6-phosphate + UDPglucose => H+ + UDP + Sucrose 6-phosphate  (cytosol)
2. sucrose-phosphate phosphatase, EC 3.1.3.24
   H2O + Sucrose 6-phosphate => Phosphate + Sucrose  (cytosol)

Tyrosine metabolism
1. 3,4-Dihydroxyphenylethyleneglycol_NAD+ oxidoreductase, EC 1.1.1.1
   H+ + 3,4-Dihydroxymandelaldehyde + NADH <=> 3,4-Dihydroxyphenylethyleneglycol + NAD+  (cytosol)
2. 4-Hydroxyphenylpyruvate_oxygen oxidoreductase, EC 1.13.11.27
   3-(4-Hydroxyphenyl)pyruvate + O2 => CO2 + Homogentisate  (cytosol)

Cholesterol metabolism
1. farnesyltranstransferase, EC 2.5.1.29
   Farnesyl diphosphate + Isopentenyl diphosphate => Diphosphate + Geranylgeranyl diphosphate  (cytosol)

Thiamin Biosynthesis
1. thiazole synthesis from xylulose
   Oxidized ferredoxin + L-Cysteine + L-Tyrosine + 1-deoxy-D-xylulose => H+ + CO2 + H2O + Pyruvate + Ammonium + Reduced ferredoxin + 4-Hydroxy-benzyl alcohol + 4-Methyl-5-(2-hydroxyethyl)-thiazole  (cytosol)

Thiamine metabolism
1. 4-amino-5-hydroxymethyl-2-methylpyrimidine synthetase
   2 H+ + 5-amino-1-(5-phospho-D-ribosyl)imidazole => Phosphate + 4-Amino-5-hydroxymethyl-2-methylpyrimidine + Glycolaldehyde  (cytosol)

CoA Biosynthesis
1. 4'-Phosphopantothenate:L-cysteine ligase, EC 6.3.2, 6.3.2.5
   ATP + L-Cysteine + D-4'-Phosphopantothenate => H+ + Diphosphate + AMP + N-((R)-4-Phosphopantothenoyl)-L-cysteine  (cytosol)

Transport, extracellular
1. co transport via diffusion (extracellular to periplasm)
   Carbon monoxide [extracellular space] <=> Carbon monoxide [periplasm]

Urea cycle/amino group metabolism
1. arginase, EC 3.5.3.1
   H2O + L-Arginine => Urea + Ornithine  (cytosol)

Calvin cycle/Pentose phosphate pathway
1. phosphoribulokinase, EC 2.7.1.19
   ATP + D-Ribulose 5-phosphate => ADP + H+ + D-Ribulose 1,5-bisphosphate  (cytosol)

Folate biosynthesis
1. dihydroneopterin aldolase
   Dihydroneopterin => Glycolaldehyde + 2-Amino-4-hydroxy-6-hydroxymethyl-7,8-dihydropteridine  (cytosol)
2. Dihydropteroate synthase
   4-Aminobenzoate + 2-Amino-4-hydroxy-6-hydroxymethyl-7,8-dihydropteridine => H2O + Dihydropteroate  (cytosol)

Biomass and maintenance functions
1. Nucleoside-triphosphatase (ATP), EC 3.6.1.15, 3.6.1.3, 3.6.1.5
   ATP + H2O => ADP + Phosphate + H+  (cytosol)

Galactose metabolism
1. UTP-glucose-1-phosphate uridylyltransferase
   H+ + UTP + D-Glucose 1-phosphate <=> Diphosphate + UDPglucose  (cytosol)
2. galactokinase
   ATP + D-Galactose => ADP + H+ + alpha-D-Galactose 1-phosphate  (cytosol)

IMP Biosynthesis
1. phosphoribosylaminoimidazole carboxylase, EC 4.1.1.21
   CO2 + 5-amino-1-(5-phospho-D-ribosyl)imidazole <=> H+ + 5-amino-1-(5-phospho-D-ribosyl)imidazole-4-carboxylate  (cytosol)

Transport, ABC system
1. Urea transport via ABC system (periplasm)
   ATP [cytosol] + H2O [cytosol] + Urea [periplasm] => ADP [cytosol] + H+ [cytosol] + Phosphate [cytosol] + Urea [cytosol]

Vitamin B12 metabolism
1. threonine-phosphate decarboxylase
   H+ + L-Threonine O-3-phosphate => CO2 + D-1-Aminopropan-2-ol O-phosphate  (cytosol)

COA SYNTHESIS
1. pantetheine-phosphate adenylyltransferase
   ATP + H+ + Pantetheine 4'-phosphate <=> Diphosphate + Dephospho-CoA  (cytosol)

Tryptophan metabolism
1. aldehyde dehydrogenase (indole-3-acetaldehyde, NAD), EC 1.2.1.3
   NAD+ + H2O + Indole-3-acetaldehyde => 2 H+ + NADH + Indole-3-acetate  (cytosol)

Peptidoglycan Metabolism
1. UDP-N-acetylmuramoyl-L-alanyl-D-glutamyl-L-lysyl-D-alanyl-D-alanine synthetase (gamma-glutamate), EC 6.3.2.10
   ATP + D-Alanyl-D-alanine + Reduced ferredoxin + UDP-N-acetylmuramoyl-L-alanyl-gamma-D-glutamyl-L-lysine => ADP + Phosphate + Oxidized ferredoxin + UDP-N-acetylmuramoyl-L-alanyl-gamma-D-glutamyl-L-lysyl-D-alanyl-D-alanine  (cytosol)

Glutathione metabolism
1. glutathione peridoxase
   Hydrogen peroxide + 2 Reduced glutathione <=> 2 H2O + Oxidized glutathione  (cytosol)
2. glutathione hydralase (periplasmic), EC 3.4.19, 3.4.19.13
   H2O + Reduced glutathione => L-Glutamate + Cys-Gly  (cytosol)

Glycine and Serine Metabolism
1. phosphoglycerate dehydrogenase reversible, EC 1.1.1.95
   NAD+ + 3-Phospho-D-glycerate => H+ + NADH + 3-Phosphohydroxypyruvate  (cytosol)
2. glycine hydroxymethyltransferase, reversible, EC 2.1.2.1
   5,6,7,8-Tetrahydrofolate + L-Serine <=> H2O + Glycine + 5,10-Methylenetetrahydrofolate  (cytosol)

Cofactor and Prosthetic Group Biosynthesis, Porphyrin and Chlorophyll Metabolism
1. cobaltochelatase, EC 6.6.1.2
   ATP + H2O + Co2+ + Hydrogenobyrinate a,c diamide => ADP + 2 H+ + Phosphate + Cob(II)yrinate a,c diamide  (cytosol)

Heme synthesis
1. glutamate-1-semialdehyde aminotransferase
   L-Glutamate 1-semialdehyde => 5-Amino-4-oxopentanoate  (cytosol)

Inositol phosphate metabolism
1. myo-Inositol-1-phosphate synthase, EC 5.5.1.4
   D-Glucose 6-phosphate => 1D-myo-Inositol 1-phosphate  (cytosol)

Terpenoid Biosynthesis
1. geranylgeranyl diphosphate reductase, EC 1.3.1.83
   3 H+ + 3 NADPH + Geranylgeranyl diphosphate => 3 NADP+ + Phytyl diphosphate  (cytosol)

Phenylalanine, tyrosine and tryptophan biosynthesis
1. Anthranilate synthase 2, EC 4.1.3.27
   chorismate + Ammonium => H+ + Pyruvate + H2O + Anthranilate  (cytosol)

Glycerolipid metabolism
1. D-Glyceraldehyde dehydrogenase, EC 1.2.1.3
   NAD+ + H2O + D-Glyceraldehyde <=> 2 H+ + NADH + (R)-Glycerate  (cytosol)

Phylloquinone biosynthesis
1. demethylphylloquinone methyltransferase, EC 2.1.1.163
   S-Adenosyl-L-methionine + Demethylphylloquinone => H+ + S-Adenosyl-L-homocysteine + Phylloquinone  (cytosol)

Glycine, serine and threonine metabolism
1. L-serine ammonia-lyase, EC 4.3.1.15, 4.3.1.17, 4.3.1.19
   L-Serine => Pyruvate + Ammonium  (cytosol)

Methionine and cysteine metabolism
1. serine O-acetyltransferase, irreversible
   Acetyl-CoA + L-Serine => CoA + O-Acetyl-L-serine  (cytosol)

Purine synthesis
1. phosphoribosylglycinamide synthetase
   ATP + Glycine + 5-Phospho-beta-D-ribosylamine => ADP + H+ + Phosphate + N1-(5-Phospho-D-ribosyl)glycinamide  (cytosol)
2. phosphoribosylaminoimidazolesuccinocarboxamide synthase
   ATP + L-Aspartate + 5-amino-1-(5-phospho-D-ribosyl)imidazole-4-carboxylate <=> ADP + H+ + Phosphate + (S)-2-[5-Amino-1-(5-phospho-D-ribosyl)imidazole-4-carboxamido]succinate  (cytosol)

UREA CYCLE
1. urease, EC 3.5.1.5
   2 H+ + H2O + Urea => CO2 + 2 Ammonium  (cytosol)

Photorespiration/Glyoxylate Degredation
1. oxalate decarboxylase, EC 4.1.1.2
   H+ + Oxalate => CO2 + Formate  (cytosol)

Transport: Thylakoid Membrane
1. O2 transport (diffusion), lumen
   O2 [thylakoid lumen] <=> O2 [cytosol]
2. H2O transport via diffusion (tilacoid)
   H2O [thylakoid lumen] <=> H2O [cytosol]

Aminosugar metabolism
1. UDP-N-acetyl-D-glucosamine 2-epimerase (Hydrolysis), EC 3.2.1.183, 5.1.3.14, 5.1.3.7
   H2O + UDP-N-acetyl-D-glucosamine <=> H+ + UDP + N-Acetyl-D-mannosamine  (cytosol)

Carbohydrate Metabolism
1. Acetolactate decarboxylase, EC 4.1.1.5
   (S)-2-Acetolactate + H+ <=> CO2 + R-Acetoin  (cytosol)